One subsystem of kegg_model (ArnaudBelcour/kegg2bipartitegraph), a genome-scale metabolic model of an organism or community that the file does not name: 1570 reactions and 1518 genes (part 3 of 7).

413. dicarboxylate acyl-coa dehydrogenase (c6:0)
   Adipyl-CoA + FAD => 5-Carboxy-2-pentenoyl-CoA + FADH2  (cytosol)
   Genes: K06446

414. (3S)-3-hydroxyacyl-CoA hydro-lyase
   5-Carboxy-2-pentenoyl-CoA + H2O => (3S)-3-Hydroxyadipyl-CoA  (cytosol)
   Genes: K01692 or K01782 or K01825 or K07511 or K07514 or K07515

415. (S)-3-hydroxyacyl-CoA:NAD+ oxidoreductase
   (3S)-3-Hydroxyadipyl-CoA + NAD+ => 3-Oxoadipyl-CoA + NADH + H+  (cytosol)
   Genes: K00022 or K00074 or K01782 or K01825 or K07514

416. 5-aminopentanal:NAD+ 1-oxidoreductase
   5-Aminopentanal + NAD+ + H2O => 5-Aminopentanoate + NADH + H+  (cytosol)
   Genes: K00137

417. glutarate-semialdehyde:NAD+ oxidoreductase
   5-Oxopentanoate + NAD+ + H2O => Glutarate + NADH + H+  (cytosol)
   Genes: K00135

418. Benzyl alcohol dehydrogenase
   3-Methylbenzyl alcohol + NAD+ => 3-Methylbenzaldehyde + NADH + H+  (cytosol)
   Genes: K00055

419. rxn03935
   3-Methylbenzaldehyde + NADP+ + H2O => m-Methylbenzoate + NADPH + H+  (cytosol)
   Genes: K00141

420. benzoate 1,2-dioxygenase
   m-Methylbenzoate + NADH + Oxygen + H+ => 1,6-Dihydroxy-5-methylcyclohexa-2,4-dienecarboxylate + NAD+  (cytosol)
   Genes: K05549 or K05550 or K05784

421. 1,6-dihydroxy-5-methylcyclohexa-2,4-dienecarboxylate:NAD+ oxidoreductase (decarboxylating)
   1,6-Dihydroxy-5-methylcyclohexa-2,4-dienecarboxylate + NAD+ => 2,3-Dihydroxytoluene + CO2 + NADH + H+  (cytosol)
   Genes: K05783

422. 3-methylcatechol:oxygen 2,3-oxidoreductase(decyclizing)
   2,3-Dihydroxytoluene + Oxygen => 2-Hydroxy-6-keto-2,4-heptadienoate  (cytosol)
   Genes: K00446 or K07104 or K16270

423. R09885
   9alpha-Hydroxyandrosta-1,4-diene-3,17-dione => 3-Hydroxy-9,10-secoandrosta-1,3,5(10)-triene-9,17-dione  (cytosol)

424. 3-hydroxy-9,10-secoandrosta-1,3,5(10)-triene-9,17-dione,FMNH2:oxygen oxidoreductase
   3-Hydroxy-9,10-secoandrosta-1,3,5(10)-triene-9,17-dione + Reduced FMN + Oxygen => 3,4-Dihydroxy-9,10-secoandrosta-1,3,5(10)-triene-9,17-dione + FMN + H2O  (cytosol)
   Genes: K16047 or K16048

425. R12720
   Coenzyme F420-0 + FMN => Dehydro coenzyme F420-0 + Reduced FMN  (cytosol)
   Genes: K24998

426. (+)-bornane-2,5-dione,FMNH2:oxygen oxidoreductase (1,2-lactonizing)
   (+)-Bornane-2,5-dione + Reduced FMN + Oxygen => 5-Oxo-1,2-campholide + FMN + H2O  (cytosol)
   Genes: K21731

427. (S)-2-hydroxy-2-phenylacetate:acceptor 2-oxidoreductase
   (S)-Mandelate + FMN => alpha-Oxo-benzeneacetic acid + Reduced FMN  (cytosol)
   Genes: K15054

428. R10203
   Dimethyl sulfone + 2 Reduced FMN + 2 Oxygen => Methanesulfonic acid + Formaldehyde + 2 FMN + 2 H2O  (cytosol)
   Genes: K17228

429. methanesulfonate,FMNH2:oxygen oxidoreductase
   Methanesulfonic acid + Reduced FMN + Oxygen => FMN + Sulfite + H2O + Formaldehyde  (cytosol)
   Genes: K00299 or K04091

430. methanesulfonate,NADH:oxygen oxidoreductase
   Methanesulfonic acid + NADH + H+ + Oxygen => Formaldehyde + NAD+ + Sulfite + H2O  (cytosol)
   Genes: K15762 or K15765 or K16968 or K16969

431. (-)-bornane-2,5-dione,FMNH2:oxygen oxidoreductase (1,2-lactonizing)
   (-)-Bornane-2,5-dione + Reduced FMN + Oxygen => (-)-5-Oxo-1,2-campholide + FMN + H2O  (cytosol)
   Genes: K23020

432. R13091
   (-)-5-Oxo-1,2-campholide => [(1R)-2,2,3-Trimethyl-5-oxocyclopent-3-enyl]acetate  (cytosol)

433. [(1R)-2,2,3-trimethyl-5-oxocyclopent-3-enyl]acetate:CoA ligase (AMP-forming)
   [(1R)-2,2,3-Trimethyl-5-oxocyclopent-3-enyl]acetate + ATP + CoA => AMP + Diphosphate + [(1R)-2,2,3-Trimethyl-5-oxocyclopent-3-enyl]acetyl-CoA  (cytosol)

434. [(1R)-2,2,3-trimethyl-5-oxocyclopent-3-enyl]acetyl-CoA,NADPH:oxygen oxidoreductase (1,5-lactonizing)
   [(1R)-2,2,3-Trimethyl-5-oxocyclopent-3-enyl]acetyl-CoA + Oxygen + NADPH + H+ => [(2R)-3,3,4-Trimethyl-6-oxo-3,6-dihydro-1H-pyran-2-yl]acetyl-CoA + NADP+ + H2O  (cytosol)
   Genes: K21730

435. benzoylformate carboxy-lyase (benzaldehyde-forming)
   alpha-Oxo-benzeneacetic acid => Benzaldehyde + CO2  (cytosol)
   Genes: K01576

436. benzaldehyde:NADP+ oxidoreductase
   Benzaldehyde + NADP+ + H2O => Benzoate + NADPH + H+  (cytosol)

437. rxn03898
   Benzoate + NADPH + H+ + Oxygen => (1R,6S)-1,6-Dihydroxycyclohexa-2,4-diene-1-carboxylate + NADP+  (cytosol)
   Genes: K05549 or K05550 or K05784

438. (1R,6S)-1,6-dihydroxycyclohexa-2,4-diene-1-carboxylate:NAD+ oxidoreductase (decarboxylating)
   (1R,6S)-1,6-Dihydroxycyclohexa-2,4-diene-1-carboxylate + NAD+ => Catechol + NADH + CO2 + H+  (cytosol)
   Genes: K05783

439. benzoate,[reduced NADPH---hemoprotein reductase]:oxygen oxidoreductase (4-hydroxylating)
   Benzoate + [Reduced NADPH---hemoprotein reductase] + Oxygen => 4-Hydroxybenzoate + [Oxidized NADPH---hemoprotein reductase] + H2O  (cytosol)
   Genes: K07824

440. benzoate:CoA ligase (AMP-forming)
   ATP + Benzoate + CoA => AMP + Diphosphate + Benzoyl-CoA  (cytosol)
   Genes: K04105 or K04110

441. rxn01040
   Benzoate => 3-Hydroxybenzoate  (cytosol)

442. 3-hydroxybenzoate,NADH:oxygen oxidoreductase (6-hydroxylating)
   3-Hydroxybenzoate + Oxygen + NADH + H+ => 2,5-Dihydroxybenzoate + NAD+ + H2O  (cytosol)
   Genes: K22270

443. rxn01920
   2,5-Dihydroxybenzoate + Hydrogen peroxide => Gentisate aldehyde + Oxygen + H2O  (cytosol)
   Genes: K00157

444. gentisate aldehyde:NAD+ oxidoreductase
   Gentisate aldehyde + NAD+ + H2O => 2,5-Dihydroxybenzoate + NADH + H+  (cytosol)

445. gentisate:oxygen 1,2-oxidoreductase (decyclizing)
   2,5-Dihydroxybenzoate + Oxygen => Maleylpyruvate  (cytosol)
   Genes: K00450

446. 3-maleylpyruvate cis-trans-isomerase
   Maleylpyruvate => 3-Fumarylpyruvate  (cytosol)
   Genes: K01801 or K16163

447. 3-fumarylpyruvate fumarylhydrolase
   3-Fumarylpyruvate + H2O => Fumarate + Pyruvate  (cytosol)
   Genes: K01557 or K16164 or K16165

448. gentisate carboxy-lyase
   2,5-Dihydroxybenzoate => Hydroquinone + CO2  (cytosol)

449. 3-hydroxybenzoate,NADPH:oxygen oxidoreductase (4-hydroxylating)
   3-Hydroxybenzoate + Oxygen + NADPH + H+ => 3,4-Dihydroxybenzoate + NADP+ + H2O  (cytosol)
   Genes: K19065

450. benzoate 1,2-dioxygenase
   Benzoate + NADH + H+ + Oxygen => (1R,6S)-1,6-Dihydroxycyclohexa-2,4-diene-1-carboxylate + NAD+  (cytosol)
   Genes: K05549 or K05550 or K05784

451. benzaldehyde:NAD+ oxidoreductase
   Benzaldehyde + NAD+ + H2O => Benzoate + NADH + H+  (cytosol)
   Genes: K00141

452. R544-RXN
   5-Oxo-1,2-campholide => [(1R)-2,2,3-Trimethyl-5-oxocyclopent-3-enyl]acetate  (cytosol)

453. 3,4-dihydroxy-9,10-secoandrosta-1,3,5(10)-triene-9,17-dione:oxygen 4,5-oxidoreductase (decyclizing)
   3,4-Dihydroxy-9,10-secoandrosta-1,3,5(10)-triene-9,17-dione + Oxygen => 3-Hydroxy-5,9,17-trioxo-4,5:9,10-disecoandrosta-1(10),2-dien-4-oate  (cytosol)
   Genes: K16049

454. 4,5:9,10-diseco-3-hydroxy-5,9,17-trioxoandrosta-1(10),2-diene-4-oate hydrolase ( (2Z,4Z)-2-hydroxyhexa-2,4-dienoate-forming)
   3-Hydroxy-5,9,17-trioxo-4,5:9,10-disecoandrosta-1(10),2-dien-4-oate + H2O => 3-[(3aS,4S,7aS)-7a-Methyl-1,5-dioxo-octahydro-1H-inden-4-yl]propanoate + (2Z,4Z)-2-Hydroxyhexa-2,4-dienoate  (cytosol)
   Genes: K16050

455. 3-[(3aS,4S,7aS)-7a-methyl-1,5-dioxo-octahydro-1H-inden-4-yl]propanoate:CoA ligase (AMP-forming)
   ATP + 3-[(3aS,4S,7aS)-7a-Methyl-1,5-dioxo-octahydro-1H-inden-4-yl]propanoate + CoA => AMP + Diphosphate + 3-[(3aS,4S,7aS)-7a-Methyl-1,5-dioxo-octahydro-1H-inden-4-yl]propanoyl-CoA  (cytosol)
   Genes: K18687

456. R13475
   3-[(3aS,4S,7aS)-7a-Methyl-1,5-dioxo-octahydro-1H-inden-4-yl]propanoyl-CoA => 3-[(3aS,4S,5R,7aS)-5-Hydroxy-7a-methyl-1-oxooctahydro-1H-inden-4-yl]propanoyl-CoA  (cytosol)
   Genes: K28220

457. R13476
   3-[(3aS,4S,5R,7aS)-5-Hydroxy-7a-methyl-1-oxooctahydro-1H-inden-4-yl]propanoyl-CoA + Acceptor => (2E)-3-[(3aS,4S,5R,7aS)-5-Hydroxy-7a-methyl-1-oxooctahydro-1H-inden-4-yl]prop-2-enoyl-CoA + Reduced acceptor  (cytosol)
   Genes: K28221 or K28222

458. R13477
   (2E)-3-[(3aS,4S,5R,7aS)-5-Hydroxy-7a-methyl-1-oxooctahydro-1H-inden-4-yl]prop-2-enoyl-CoA + H2O => 3-[(3aS,4S,5R,7aS)-5-Hydroxy-7a-methyl-1-oxooctahydro-1H-inden-4-yl]-3-hydroxypropanoyl-CoA  (cytosol)
   Genes: K28224

459. R13478
   3-[(3aS,4S,5R,7aS)-5-Hydroxy-7a-methyl-1-oxooctahydro-1H-inden-4-yl]-3-hydroxypropanoyl-CoA => 3-[(3aS,4S,5R,7aS)-5-Hydroxy-7a-methyl-1-oxooctahydro-1H-inden-4-yl]-3-oxopropanoyl-CoA  (cytosol)
   Genes: K28225

460. 3-oxoacyl-CoA thiolase
   3-[(3aS,4S,5R,7aS)-5-Hydroxy-7a-methyl-1-oxooctahydro-1H-inden-4-yl]-3-oxopropanoyl-CoA + CoA => (3aS,4S,5R,7aS)-5-Hydroxy-7a-methyl-1-oxooctahydro-1H-indene-4-carboxyl-CoA + Acetyl-CoA  (cytosol)
   Genes: K00632

461. R13480
   (3aS,4S,5R,7aS)-5-Hydroxy-7a-methyl-1-oxooctahydro-1H-indene-4-carboxyl-CoA => (7aS)-7a-Methyl-1,5-dioxo-2,3,5,6,7,7a-hexahydro-1H-indene-4-carboxyl-CoA  (cytosol)
   Genes: K28220 or K28226

462. R13481
   (7aS)-7a-Methyl-1,5-dioxo-2,3,5,6,7,7a-hexahydro-1H-indene-4-carboxyl-CoA + H2O => (3R)-2-(2-carboxyethyl)-3-methyl-6-oxocyclohex-1-ene-1-carboxyl-CoA  (cytosol)
   Genes: K28227

463. R13482
   (3R)-2-(2-carboxyethyl)-3-methyl-6-oxocyclohex-1-ene-1-carboxyl-CoA + H2O => 9-Carboxy-6-methyl-3,7-dioxononanoyl-CoA  (cytosol)
   Genes: K28228 or K28229

464. MOODA-CoA:acetyl-CoA C-acyltransferase
   9-Carboxy-6-methyl-3,7-dioxononanoyl-CoA + CoA => 7-Carboxy-4-methyl-5-oxoheptanoyl-CoA + Acetyl-CoA  (cytosol)
   Genes: K00632

465. toluene,NADPH:oxogen oxidoreductase (3-hydroxylating)
   Toluene + Oxygen + NADPH + H+ => 3-Cresol + NADP+ + H2O  (cytosol)
   Genes: K15760 or K15761 or K15762 or K15763 or K15764 or K15765

466. rxn07480
   3-Cresol + Oxygen + NADH + H+ => 3-Hydroxybenzyl alcohol + NAD+ + H2O  (cytosol)

467. 3-hydroxybenzyl-alcohol:NADP+ oxidoreductase
   3-Hydroxybenzyl alcohol + NADP+ => 3-Hydroxybenzaldehyde + NADPH + H+  (cytosol)

468. 3-hydroxybenzaldehyde:NADP+ oxidoreductase
   3-Hydroxybenzaldehyde + NADP+ + H2O => 3-Hydroxybenzoate + NADPH + H+  (cytosol)

469. 3-hydroxybenzaldehyde:NAD+ oxidoreductase
   3-Hydroxybenzaldehyde + NAD+ + H2O => 3-Hydroxybenzoate + NADH + H+  (cytosol)
   Genes: K00141

470. 3-cresol,NADPH:oxogen oxidoreductase (2-hydroxylating)
   3-Cresol + Oxygen + NADPH + H+ => 2,3-Dihydroxytoluene + NADP+ + H2O  (cytosol)
   Genes: K03380

471. toluene,NADH:oxygen oxidoreductase (1,2-hydroxylating)
   Toluene + Oxygen + NADH + H+ => Toluene-cis-dihydrodiol + NAD+  (cytosol)
   Genes: K03268 or K16268 or K18089 or K18090

472. toluene-cis-1,2-dihydrodiol:NAD+ oxidoreductase
   Toluene-cis-dihydrodiol + NAD+ => 2,3-Dihydroxytoluene + NADH + H+  (cytosol)
   Genes: K16269

473. toluene,NADH:oxygen oxidoreductase (4-hydroxylating)
   Toluene + NADH + H+ + Oxygen => 4-Cresol + NAD+ + H2O  (cytosol)
   Genes: K15760 or K15761 or K15762 or K15763 or K15764 or K15765

474. 4-methylphenol:oxidized azurin oxidoreductase (methyl-hydroxylating)
   4-Cresol + 4 Oxidized azurin + H2O => 4-Hydroxybenzaldehyde + 4 Reduced azurin + 4 H+  (cytosol)
   Genes: K05797 or K20200

475. 4-hydroxybenzaldehyde:NAD+ oxidoreductase
   4-Hydroxybenzaldehyde + NAD+ + H2O => 4-Hydroxybenzoate + NADH + H+  (cytosol)
   Genes: K00141

476. 4-hydroxybenzaldehyde:NADP+ oxidoreductase
   4-Hydroxybenzaldehyde + NADP+ + H2O => 4-Hydroxybenzoate + NADPH + H+  (cytosol)
   Genes: K20199

477. toluene,NADH:oxygen oxidoreductase (2,3-dihydroxylating)
   Toluene + Oxygen + NADH + H+ => o-Cresol + NAD+ + H2O  (cytosol)
   Genes: K16242 or K16243 or K16244 or K16245 or K16246 or K16249

478. o-cresol,NADH:oxygen oxidoreductase (2,3-dihydroxylating)
   o-Cresol + Oxygen + NADH + H+ => 2,3-Dihydroxytoluene + NAD+ + H2O  (cytosol)
   Genes: K16242 or K16243 or K16244 or K16245 or K16246 or K16249

479. rxn03650
   2-Methylbenzyl alcohol + NAD+ => 2-Methylbenzaldehyde + NADH + H+  (cytosol)
   Genes: K00055

480. rxn03934
   2-Methylbenzaldehyde + NADP+ + H2O => o-Toluate + NADPH + H+  (cytosol)
   Genes: K00141

481. rxn03728
   o-Toluate + Oxygen + NADH + H+ => 1,2-Dihydroxy-6-methylcyclohexa-3,5-dienecarboxylate + NAD+  (cytosol)
   Genes: K05549 or K05550 or K05784

482. 1,2-dihydroxy-6-methylcyclohexa-3,5-dienecarboxylate:NAD+ oxidoreductase (decarboxylating)
   1,2-Dihydroxy-6-methylcyclohexa-3,5-dienecarboxylate + NAD+ => 2,3-Dihydroxytoluene + NADH + CO2 + H+  (cytosol)
   Genes: K05783

483. (R)-(homo)3-citrate hydro-lyase
   (R)-(Homo)3-citrate => cis-(Homo)3-aconitate + H2O  (cytosol)
   Genes: K16792 or K16793

484. (-)-threo-iso(homo)3-citrate hydro-lyase
   cis-(Homo)3-aconitate + H2O => (-)-threo-Iso(homo)3-citrate  (cytosol)
   Genes: K16792 or K16793

485. (R)-(homo)2-citrate hydro-lyase [(-)-threo-iso(homo)2-citrate forming]
   (R)-(Homo)2-citrate => (-)-threo-Iso(homo)2-citrate  (cytosol)
   Genes: K16792 or K16793

486. (S)-malyl-CoA hydrolase
   L-Malyl-CoA + H2O => (S)-Malate + CoA  (cytosol)
   Genes: K14451 or K19282

487. (S)-malate:NAD+ oxidoreductase (decarboxylating)
   (S)-Malate + NAD+ => Pyruvate + CO2 + NADH + H+  (cytosol)
   Genes: K00027 or K00028

488. (S)-malate:NAD+ oxidoreductase
   (S)-Malate + NAD+ => Oxaloacetate + NADH + H+  (cytosol)
   Genes: K00024 or K00025 or K00026

489. (S)-malate:CoA ligase (ADP-forming)
   ATP + (S)-Malate + CoA => ADP + Orthophosphate + L-Malyl-CoA  (cytosol)
   Genes: K08692 or K14067

490. (S)-malate hydro-lyase (fumarate-forming)
   (S)-Malate => Fumarate + H2O  (cytosol)
   Genes: K01675 or K01676 or K01677 or K01678 or K01679 or K01774

491. (S)-malate:quinone oxidoreductase
   (S)-Malate + Quinone => Oxaloacetate + Hydroquinone  (cytosol)
   Genes: K00116

492. acetyl-CoA:glyoxylate C-acetyltransferase (thioester-hydrolysing, carboxymethyl-forming);
   (S)-Malate + CoA => Acetyl-CoA + H2O + Glyoxylate  (cytosol)
   Genes: K01638

493. (S)-malate:NADP+ oxidoreductase(oxaloacetate-decarboxylating)
   (S)-Malate + NADP+ => Pyruvate + CO2 + NADPH + H+  (cytosol)
   Genes: K00029

494. (S)-malate carboxy-lyase
   (S)-Malate => (S)-Lactate + CO2  (cytosol)
   Genes: K22212

495. (S)-malate:NADP+ oxidoreductase
   (S)-Malate + NADP+ => Oxaloacetate + NADPH + H+  (cytosol)
   Genes: K00051

496. 3-O-methylgallate:tetrahydrofolate O-methyltransferase
   3-O-Methylgallate + Tetrahydrofolate => Gallate + 5-Methyltetrahydrofolate  (cytosol)
   Genes: K15066

497. 5-methyltetrahydrofolate:NADP+ oxidoreductase
   5-Methyltetrahydrofolate + NADP+ => 5,10-Methylenetetrahydrofolate + NADPH + H+  (cytosol)
   Genes: K25004 or K25009

498. 5,10-methylenetetrahydrofolate:NADP+ oxidoreductase
   5,10-Methylenetetrahydrofolate + NADP+ => 5,10-Methenyltetrahydrofolate + NADPH  (cytosol)
   Genes: K00288 or K00300 or K01491

499. 5,10-methenyltetrahydrofolate 5-hydrolase (decyclizing)
   5,10-Methenyltetrahydrofolate + H2O => 10-Formyltetrahydrofolate + H+  (cytosol)
   Genes: K00288 or K01491 or K01500 or K13403

500. 5-methyltetrahydrofolate:NAD+ oxidoreductase
   5-Methyltetrahydrofolate + NAD+ => 5,10-Methylenetetrahydrofolate + NADH + H+  (cytosol)
   Genes: K00297 or K24042 or K25009

501. gallate:oxygen oxidoreductase
   Gallate + Oxygen => (1E)-4-Oxobut-1-ene-1,2,4-tricarboxylate  (cytosol)
   Genes: K04099 or K04100 or K04101

502. 4-oxalomesaconate keto---enol-isomerase
   (1E)-4-Oxobut-1-ene-1,2,4-tricarboxylate => (1E,3E)-4-Hydroxybuta-1,3-diene-1,2,4-tricarboxylate  (cytosol)
   Genes: K16514

503. gallate carboxy-lyase
   Gallate => 1,2,3-Trihydroxybenzene + CO2  (cytosol)
   Genes: K22958 or K22959 or K22960

504. 1,2,3,5-tetrahydroxybenzene:1,2,3-trihydroxybenzene hydroxytransferase
   1,2,3-Trihydroxybenzene => Phloroglucinol  (cytosol)
   Genes: K00539 or K28789

505. syringate:tetrahydrofolate N-methyltransferase
   Syringic acid + Tetrahydrofolate => 3-O-Methylgallate + 5-Methyltetrahydrofolate  (cytosol)
   Genes: K15064

506. 3-O-methylgallate:oxygen 4,5-oxidoreductase (decyclizing)
   3-O-Methylgallate + Oxygen => 2-Pyrone-4,6-dicarboxylate + Methanol  (cytosol)
   Genes: K04100 or K04101 or K15065

507. 2-pyrone-4,6-dicarboxylate lactonohydrolase
   2-Pyrone-4,6-dicarboxylate + H2O => (1E)-4-Oxobut-1-ene-1,2,4-tricarboxylate  (cytosol)
   Genes: K10221

508. 3-O-methylgallate:oxygen 3,4-oxidoreductase (decyclizing)
   3-O-Methylgallate + Oxygen => 4-Carboxy-2-hydroxy-6-methoxy-6-oxohexa-2,4-dienoate  (cytosol)
   Genes: K04100 or K04101 or K15065

509. R09274
   4-Carboxy-2-hydroxy-6-methoxy-6-oxohexa-2,4-dienoate => 2-Pyrone-4,6-dicarboxylate + Methanol  (cytosol)

510. 4-carboxy-2-hydroxy-6-methoxy-6-oxohexa-2,4-dienoate acylhydrolase
   4-Carboxy-2-hydroxy-6-methoxy-6-oxohexa-2,4-dienoate + H2O => (1E)-4-Oxobut-1-ene-1,2,4-tricarboxylate + Methanol  (cytosol)

511. S,S-dimethyl-beta-propiothetin:tetrahydrofolate S-methyltransferase
   S,S-Dimethyl-beta-propiothetin + Tetrahydrofolate => 3-(Methylthio)propanoate + 5-Methyltetrahydrofolate  (cytosol)
   Genes: K17486

512. 3-(methylthio)propanoate:CoA ligase (AMP-forming)
   ATP + 3-(Methylthio)propanoate + CoA => AMP + Diphosphate + 3-(Methylthio)propanoyl-CoA  (cytosol)
   Genes: K20034

513. 3-(methylsulfanyl)propanoyl-CoA:acceptor 2-oxidoreductase
   3-(Methylthio)propanoyl-CoA + Acceptor => 3-(Methylthio)acryloyl-CoA + Reduced acceptor  (cytosol)
   Genes: K20035

514. 3-(methylthio)acryloyl-CoA hydratase
   3-(Methylthio)acryloyl-CoA + 2 H2O => Acetaldehyde + Methanethiol + CoA + CO2  (cytosol)
   Genes: K20036

515. S-adenosyl-L-methionine:methanethiol S-methyltransferase
   S-Adenosyl-L-methionine + Methanethiol => S-Adenosyl-L-homocysteine + Dimethyl sulfide  (cytosol)
   Genes: K21310

516. dimethyl sulfide:menaquinone oxidoreductase
   Dimethyl sulfide + Menaquinone + H2O => Dimethyl sulfoxide + Menaquinol  (cytosol)
   Genes: K00184 or K00185 or K07306 or K07307 or K07308

517. R10149
   Thiosulfate + Menaquinol => Sulfite + Hydrogen sulfide + Menaquinone  (cytosol)
   Genes: K08352 or K08353 or K08354

518. hydrogen-sulfide:NADP+ oxidoreductase
   Hydrogen sulfide + 3 NADP+ + 3 H2O => Sulfite + 3 NADPH + 3 H+  (cytosol)
   Genes: K00380 or K00381 or K00385 or K16950 or K16951

519. sulfide:glutathione,quinone oxidoreductase
   Hydrogen sulfide + Glutathione + Quinone => S-Sulfanylglutathione + Hydroquinone  (cytosol)
   Genes: K22470

520. S-sulfanylglutathione:oxygen oxidoreductase
   S-Sulfanylglutathione + Oxygen + H2O => Glutathione + Sulfite  (cytosol)
   Genes: K17725

521. dimethylsulfone reductase
   Dimethyl sulfoxide + H2O + NAD+ => Dimethyl sulfone + NADH + H+  (cytosol)

522. dimethyl sulfide:ferricytochrome-c2 oxidoreductase
   Dimethyl sulfide + 2 Ferricytochrome c2 + H2O => Dimethyl sulfoxide + 2 Ferrocytochrome c2 + 2 H+  (cytosol)
   Genes: K16964 or K16965 or K16966

523. dimethyl sulfide,NADH:oxygen oxidoreductase
   Dimethyl sulfide + Oxygen + NADH + H+ => Methanethiol + Formaldehyde + NAD+ + H2O  (cytosol)
   Genes: K16967

524. methanethiol:oxygen oxidoreductase
   Methanethiol + Oxygen + H2O => Hydrogen sulfide + Formaldehyde + Hydrogen peroxide  (cytosol)
   Genes: K17285

525. vanillate:tetrahydrofolate O-methyltransferase
   Vanillate + Tetrahydrofolate => 3,4-Dihydroxybenzoate + 5-Methyltetrahydrofolate  (cytosol)
   Genes: K15066

526. dimethylamine:coenzyme M methyltransferase
   Dimethylamine + Coenzyme M => 2-(Methylthio)ethanesulfonate + Methylamine  (cytosol)
   Genes: K14082 or K16178 or K16179

527. methylamine:coenzyme M methyltransferase
   Methylamine + Coenzyme M => Ammonia + 2-(Methylthio)ethanesulfonate  (cytosol)
   Genes: K14082 or K16176 or K16177

528. 2-chloro-2-hydroxyethyl-CoM:2-mercaptoethanesulfonate lyase (epoxyalkane-ring-forming)
   Chloroethylene oxide + Coenzyme M => 2-Chloro-2-hydroxyethyl-CoM  (cytosol)
   Genes: K22363

529. R11900
   2-Chloro-2-hydroxyethyl-CoM => Acetyl-CoA  (cytosol)

530. trimethylamine:coenzyme M methyltransferase
   Trimethylamine + Coenzyme M => 2-(Methylthio)ethanesulfonate + Dimethylamine  (cytosol)
   Genes: K14082 or K14083 or K14084

531. dimethylamine:electron-transferring flavoprotein oxidoreductase
   Dimethylamine + H2O + Electron-transferring flavoprotein => Methylamine + Formaldehyde + Reduced electron-transferring flavoprotein  (cytosol)
   Genes: K00317

532. cyclohexane-1-carbonyl-CoA:electron transfer flavoprotein oxidoreductase
   Cyclohexane-1-carbonyl-CoA + Electron-transferring flavoprotein => Cyclohex-1-ene-1-carbonyl-CoA + Reduced electron-transferring flavoprotein  (cytosol)
   Genes: K19067

533. rxn03879
   Cyclohex-1-ene-1-carbonyl-CoA + H2O => 2-Hydroxycyclohexane-1-carbonyl-CoA  (cytosol)
   Genes: K07534

534. rxn03864
   2-Hydroxycyclohexane-1-carbonyl-CoA + NAD+ => 2-Oxocyclohexane-1-carbonyl-CoA + NADH + H+  (cytosol)
   Genes: K07535

535. rxn03871
   2-Oxocyclohexane-1-carbonyl-CoA + H2O => Pimeloyl-CoA  (cytosol)
   Genes: K07536

536. pimeloyl-CoA:NAD+ oxidoreductase
   Pimeloyl-CoA + NAD+ => 6-Carboxyhex-2-enoyl-CoA + NADH + H+  (cytosol)
   Genes: K04118 or K28556

537. dicarboxylate enoyl-coa hydratase (c7:0)
   6-Carboxyhex-2-enoyl-CoA + H2O => 3-Hydroxypimeloyl-CoA  (cytosol)

538. cyclohex-1-ene-1-carbonyl-CoA:electron transfer flavoprotein oxidoreductase
   Cyclohex-1-ene-1-carbonyl-CoA + Electron-transferring flavoprotein => Cyclohexa-1,5-diene-1-carbonyl-CoA + Reduced electron-transferring flavoprotein  (cytosol)
   Genes: K19066

539. rxn06944
   Cyclohexane-1-carbonyl-CoA + Acceptor => Cyclohex-1-ene-1-carbonyl-CoA + Reduced acceptor  (cytosol)
   Genes: K04117

540. rxn04714
   Naphthyl-2-methyl-succinyl-CoA => Naphthyl-2-methylene-succinyl-CoA + 2 H+  (cytosol)
   Genes: K15571

541. rxn04715
   Naphthyl-2-methylene-succinyl-CoA + H2O => Naphthyl-2-hydroxymethyl-succinyl CoA  (cytosol)
   Genes: K15572

542. rxn04716
   Naphthyl-2-hydroxymethyl-succinyl CoA => Naphthyl-2-oxomethyl-succinyl-CoA + 2 H+  (cytosol)
   Genes: K15573 or K19958

543. rxn04717
   Naphthyl-2-oxomethyl-succinyl-CoA + CoA => 2-Naphthoyl-CoA + Succinyl-CoA  (cytosol)
   Genes: K15574 or K15575

544. rxn07671
   2-Naphthoyl-CoA + H2O => 2-Naphthoic acid + CoA  (cytosol)

545. rxn04711
   2-Naphthoic acid + FADH2 + Oxygen => 1-Hydroxy-2-naphthoate + FAD + H2O  (cytosol)
   Genes: K14586

546. 1-hydroxy-2-naphthoate:oxygen 1,2-oxidoreductase (decyclizing)
   1-Hydroxy-2-naphthoate + Oxygen => (3Z)-4-(2-Carboxyphenyl)-2-oxobut-3-enoate  (cytosol)
   Genes: K11948

547. (3Z)-4-(2-carboxyphenyl)-2-oxobut-3-enoate 2-formylbenzoate-lyase (pyruvate-forming)
   (3Z)-4-(2-Carboxyphenyl)-2-oxobut-3-enoate + H2O => 2-Carboxybenzaldehyde + Pyruvate  (cytosol)
   Genes: K11949

548. 2-formylbenzoate:NAD+ oxidoreductase
   2-Carboxybenzaldehyde + NAD+ + H2O => Phthalate + NADH + H+  (cytosol)
   Genes: K18275

549. R09227
   Phthalate + Oxygen + NADH + H+ => Phthalate 3,4-cis-dihydrodiol + NAD+  (cytosol)
   Genes: K18251 or K18252 or K18253 or K18254

550. R09228
   Phthalate 3,4-cis-dihydrodiol + NAD+ => 3,4-Dihydroxyphthalate + NADH + H+  (cytosol)
   Genes: K18255

551. 3,4-dihydroxyphthalate carboxy-lyase (3,4-dihydroxybenzoate-forming)
   3,4-Dihydroxyphthalate => 3,4-Dihydroxybenzoate + CO2  (cytosol)
   Genes: K18256

552. phthalate,NADH:oxygen oxidoreductase (4,5-hydroxylating)
   Phthalate + Oxygen + NADH + H+ => cis-4,5-Dihydroxycyclohexa-1(6),2-diene-1,2-dicarboxylate + NAD+  (cytosol)
   Genes: K18068 or K18069

553. cis-4,5-dihydroxycyclohexa-1(6),2-diene-1,2-dicarboxylate:NAD+ oxidoreductase
   cis-4,5-Dihydroxycyclohexa-1(6),2-diene-1,2-dicarboxylate + NAD+ => 4,5-Dihydroxyphthalate + NADH + H+  (cytosol)
   Genes: K18067

554. 4,5-dihydroxyphthalate carboxy-lyase (3,4-dihydroxybenzoate-forming)
   4,5-Dihydroxyphthalate => 3,4-Dihydroxybenzoate + CO2  (cytosol)
   Genes: K04102

555. 1-hydroxy-2-naphthoate,NADH:oxygen oxidoreductase (2-hydroxylating, decarboxylating)
   1-Hydroxy-2-naphthoate + NADH + H+ + Oxygen => Naphthalene-1,2-diol + CO2 + NAD+ + H2O  (cytosol)
   Genes: K00480

556. naphthalene-1,2-diol:oxygen oxidoreductase
   Naphthalene-1,2-diol + Oxygen => 2-Hydroxychromene-2-carboxylate  (cytosol)
   Genes: K14583

557. rxn04707
   2-Naphthoic acid => 5,6,7,8-Tetrahydro-2-naphthoic acid  (cytosol)

558. rxn04709
   5,6,7,8-Tetrahydro-2-naphthoic acid => cis-2-Carboxycyclohexyl-acetic acid  (cytosol)

559. rxn04708
   5,6,7,8-Tetrahydro-2-naphthoic acid => Decahydro-2-naphthoic acid  (cytosol)

560. (R)-benzylsuccinyl-CoA:electron transfer flavoprotein oxidoreductase
   Benzylsuccinyl-CoA + 2 Electron-transferring flavoprotein => E-Phenylitaconyl-CoA + 2 Reduced electron-transferring flavoprotein  (cytosol)
   Genes: K07545

561. (R,S)-2-(alpha-hydroxybenzyl)succinyl-CoA hydro-lyase
   E-Phenylitaconyl-CoA + H2O => (2S)-[(R)-Hydroxy(phenyl)methyl]succinyl-CoA  (cytosol)
   Genes: K07546

562. (2S)-[(R)-hydroxy(phenyl)methyl]succinyl-CoA:NAD+ oxidoreductase
   (2S)-[(R)-Hydroxy(phenyl)methyl]succinyl-CoA + NAD+ => (S)-2-Benzoylsuccinyl-CoA + NADH + H+  (cytosol)
   Genes: K07547 or K07548

563. rxn03867
   (S)-2-Benzoylsuccinyl-CoA + CoA => Benzoyl-CoA + Succinyl-CoA  (cytosol)
   Genes: K07549 or K07550

564. sedoheptulose-7-phosphate:D-glyceraldehyde-3-phosphate glycolaldehyde transferase
   Sedoheptulose 7-phosphate + D-Glyceraldehyde 3-phosphate => D-Ribose 5-phosphate + D-Xylulose 5-phosphate  (cytosol)
   Genes: K00615

565. ATP:D-ribose-5-phosphate diphosphotransferase
   ATP + D-Ribose 5-phosphate => AMP + 5-Phospho-alpha-D-ribose 1-diphosphate  (cytosol)
   Genes: K00948

566. D-ribose-5-phosphate aldose-ketose-isomerase
   D-Ribose 5-phosphate => D-Ribulose 5-phosphate  (cytosol)
   Genes: K01807 or K01808

567. D-ribulose-5-phosphate 3-epimerase
   D-Ribulose 5-phosphate => D-Xylulose 5-phosphate  (cytosol)
   Genes: K01783

568. ATP:D-ribulose-5-phosphate 1-phosphotransferase
   ATP + D-Ribulose 5-phosphate => ADP + D-Ribulose 1,5-bisphosphate  (cytosol)
   Genes: K00855 or K28462

569. 3-phospho-D-glycerate carboxy-lyase (dimerizing; D-ribulose-1,5-bisphosphate-forming)
   D-Ribulose 1,5-bisphosphate + CO2 + H2O => 2 3-Phospho-D-glycerate  (cytosol)
   Genes: K01601 or K01602

570. D-glyceraldehyde-3-phosphate:NADP+ oxidoreductase (phosphorylating)
   D-Glyceraldehyde 3-phosphate + Orthophosphate + NADP+ => 3-Phospho-D-glyceroyl phosphate + NADPH + H+  (cytosol)
   Genes: K00150 or K05298

571. ATP:glycerone phosphotransferase
   ATP + Glycerone => ADP + Glycerone phosphate  (cytosol)
   Genes: K00863 or K28825

572. hydroxylamine:ferricytochrome-c oxidoreductase
   Hydroxylamine + H2O + 4 Ferricytochrome c => Nitrite + 4 Ferrocytochrome c + 5 H+  (cytosol)
   Genes: K10535

573. ethanol:cytochrome c oxidoreductase
   Ethanol + 2 Ferricytochrome c => 2 Ferrocytochrome c + Acetaldehyde + 2 H+  (cytosol)
   Genes: K00114

574. (S)-nicotine:cytochrome c oxidoreductase (N-methylmimosine-forming)
   Nicotine + 2 Ferricytochrome c => N-Methylmyosmine + 2 Ferrocytochrome c + 2 H+  (cytosol)
   Genes: K20169

575. R11176
   N-Methylmyosmine + H2O => Pseudooxynicotine  (cytosol)

576. R11178
   Pseudooxynicotine + H2O => 3-Succinoylpyridine + Methylamine  (cytosol)
   Genes: K20170

577. 4-(methylamino)-1-(pyridin-3-yl)butan-1-one:c-type cytochrome oxidoreductase (methylamine releasing)
   Pseudooxynicotine + H2O + 2 Ferricytochrome c => 4-Oxo-1-(3-pyridyl)-1-butanone + Methylamine + 2 Ferrocytochrome c + 2 H+  (cytosol)
   Genes: K20158

578. 4-oxo-4-(pyridin-3-yl)butanal:NADP+ oxidoreductase
   4-Oxo-1-(3-pyridyl)-1-butanone + NADP+ + H2O => 3-Succinoylpyridine + NADPH + H+  (cytosol)
   Genes: K19700

579. hydrazine:ferricytochrome c oxidoreductase
   Hydrazine + 4 Ferricytochrome c => Nitrogen + 4 Ferrocytochrome c  (cytosol)
   Genes: K20935

580. reduced flavodoxin:dinitrogen oxidoreductase (ATP-hydrolysing)
   6 ATP + Nitrogen + 4 Reduced flavodoxin + 6 H2O => 6 Orthophosphate + 6 ADP + 4 Oxidized flavodoxin + 2 Ammonia + Hydrogen  (cytosol)

581. nitrogen:ferricytochrome-c oxidoreductase (N2O-forming)
   Nitrogen + 2 Ferricytochrome c + H2O => Nitrous oxide + 2 Ferrocytochrome c + 2 H+  (cytosol)
   Genes: K00376

582. thiosulfate:ferricytochrome-c oxidoreductase
   2 Thiosulfate + 2 Ferricytochrome c => Tetrathionate + 2 Ferrocytochrome c  (cytosol)
   Genes: K19713

583. tetrathionate sulfohydrolase
   Tetrathionate + H2O => Thiosulfate + Sulfur + Sulfate + H+  (cytosol)
   Genes: K27925

584. thiosulfate:6-decylubiquinone oxidoreductase
   2 Thiosulfate + Decylubiquinone => Tetrathionate + Decylubiquinol  (cytosol)
   Genes: K05908 or K16936 or K16937

585. R10150
   Tetrathionate + 2 e- => 2 Thiosulfate  (cytosol)
   Genes: K08357 or K08358 or K08359

586. thiosulfate:cyanide sulfurtranserase
   Thiosulfate + Cyanide ion => Sulfite + Thiocyanate  (cytosol)
   Genes: K01011 or K02439 or K03972

587. 2-chloroethanol:cytochrome c oxidoreductase
   2-Chloroethanol + 2 Ferricytochrome c => Chloroacetaldehyde + 2 Ferrocytochrome c + 2 H+  (cytosol)
   Genes: K00114

588. chloroacetaldehyde:NAD+ oxidoreductase
   Chloroacetaldehyde + NAD+ + H2O => Chloroacetic acid + NADH + H+  (cytosol)
   Genes: K00128

589. chloroacetic acid halidohydrolase
   Chloroacetic acid + H2O => Glycolate + Hydrochloric acid  (cytosol)
   Genes: K01560 or K01561

590. trimethylamine:cytochrome c oxidoreductase
   Trimethylamine + 2 Ferricytochrome c + H2O => Trimethylamine N-oxide + 2 Ferrocytochrome c + 2 H+  (cytosol)
   Genes: K07811 or K07812

591. trimethylamine-N-oxide formaldehyde-lyase
   Trimethylamine N-oxide => Dimethylamine + Formaldehyde  (cytosol)
   Genes: K28979

592. 3'-phospho-5'-adenylyl sulfate 3'-phosphohydrolase
   3'-Phosphoadenylyl sulfate + H2O => Adenylyl sulfate + Orthophosphate  (cytosol)
   Genes: K01082 or K06881 or K15422 or K15759

593. rxn03708
   2,6-Dichlorohydroquinone + Oxygen + H2O => 2-Chloromaleylacetate + Hydrochloric acid  (cytosol)
   Genes: K15242

594. rxn06904
   2-Chloromaleylacetate + NADH => 2-Maleylacetate + NAD+ + Cl-  (cytosol)
   Genes: K00217

595. rxn03745
   2,6-Dichlorohydroquinone + H2O => 6-Chlorobenzene-1,2,4-triol + Hydrochloric acid  (cytosol)

596. 4-(6-hydroxypyridin-3-yl)-4-oxobutanoate,NADH:oxygen oxidoreductase (3-hydroxylating, succinate semialdehyde releasing)
   6-Hydroxy-3-succinoylpyridine + 2 NADH + 2 H+ + Oxygen => 2,5-Dihydroxypyridine + Succinate semialdehyde + 2 NAD+ + H2O  (cytosol)
   Genes: K15359 or K18276

597. 2,5-dihydroxypyridine:oxygen 5,6-oxidoreductase
   2,5-Dihydroxypyridine + Oxygen => N-Formylmaleamic acid  (cytosol)
   Genes: K18028

598. N-formylmaleamic acid amidohydrolase
   N-Formylmaleamic acid + H2O => Maleamate + Formate  (cytosol)
   Genes: K15357

599. 6-hydroxypseudooxynicotinemonooxygenase
   6-Hydroxypseudooxynicotine + Acceptor + H2O => 2,6-Dihydroxypseudooxynicotine + Reduced acceptor  (cytosol)
   Genes: K19185 or K19186 or K19187

600. rxn07737
   2,6-Dihydroxypseudooxynicotine => 2,6-Dihydroxy-N-methylmyosmine + H2O  (cytosol)

601. 2,6-dihydroxypseudooxynicotine hydrolase
   2,6-Dihydroxypseudooxynicotine + H2O => 2,6-Dihydroxypyridine + 4-Methylaminobutyrate  (cytosol)
   Genes: K19188

602. 2,6-dihydroxypyridine,NADH:oxygen oxidoreductase (3-hydroxylating)
   2,6-Dihydroxypyridine + Oxygen + NADH + H+ => 2,3,6-Trihydroxypyridine + NAD+ + H2O  (cytosol)
   Genes: K19189

603. rxn07739
   2,3,6-Trihydroxypyridine + Oxygen + H+ => Maleamate + 2 H+ + CO2  (cytosol)

604. rxn12015
   2 2,3,6-Trihydroxypyridine + 2 Oxygen => Blue pigment + 2 Hydrogen peroxide  (cytosol)

605. 4-methylaminobutanoate methylamidohydrolase;
   4-Methylaminobutyrate + Oxygen + H2O => Succinate semialdehyde + Methylamine + Hydrogen peroxide  (cytosol)
   Genes: K20155

606. 4-methylaminobutanoate:oxygen oxidoreductase (formaldehyde-forming);
   4-Methylaminobutyrate + Oxygen + H2O => 4-Aminobutanoate + Formaldehyde + Hydrogen peroxide  (cytosol)
   Genes: K19191

607. R13468
   3-Oxochol-4-en-24-oyl-CoA + Acceptor => 3-Oxochol-4,22-dien-24-oyl-CoA + Reduced acceptor  (cytosol)
   Genes: K22820

608. R13469
   3-Oxochol-4,22-dien-24-oyl-CoA + H2O => (22S)-Hydroxy-3-oxochol-4-en-24-oyl-CoA  (cytosol)
   Genes: K28218

609. R13470
   (22S)-Hydroxy-3-oxochol-4-en-24-oyl-CoA + NAD+ => 3,22-Dioxochol-4-en-24-oyl-CoA + NADH + H+  (cytosol)
   Genes: K28219

610. 3-oxopregnene-20-carboxyl-CoA:acetyl-CoA C-acyltransferase
   3,22-Dioxochol-4-en-24-oyl-CoA + CoA => 3-Oxopregnene-20-carboxyl-CoA + Acetyl-CoA  (cytosol)
   Genes: K00632

611. rxn07736
   (R)-Nicotine + Acceptor + H2O => (R)-6-Hydroxynicotine + Reduced acceptor  (cytosol)
   Genes: K19818 or K19819 or K19820

612. (R)-6-hydroxynicotine:oxygen oxidoreductase
   (R)-6-Hydroxynicotine + Oxygen => 5-(6-Hydroxypyridin-3-yl)-1-methyl-3,4-dihydro-2H-pyrrol-1-ium + Hydrogen peroxide  (cytosol)
   Genes: K19890

613. rxn07878
   Citronellyl-CoA + Acceptor => Geranoyl-CoA + Reduced acceptor  (cytosol)
   Genes: K11731

614. geranoyl-CoA:carbon-dioxide ligase (ADP-forming)
   ATP + Geranoyl-CoA + HCO3- => ADP + Orthophosphate + 3-(4-Methylpent-3-en-1-yl)pent-2-enedioyl-CoA  (cytosol)
   Genes: K13777 or K13778

615. androstenedione:acceptor Delta1-oxidoreductase
   Androstenedione + Acceptor => Androsta-1,4-diene-3,17-dione + Reduced acceptor  (cytosol)
   Genes: K05898

616. ethylbenzene:(acceptor) oxidoreductase
   Ethylbenzene + H2O + Acceptor => (S)-1-Phenylethanol + Reduced acceptor  (cytosol)
   Genes: K10700 or K17048 or K17049

617. rxn11657
   (S)-1-Phenylethanol + Oxygen + NADH + H+ => Acetophenone + NAD+ + 2 H2O  (cytosol)
   Genes: K14578 or K14579 or K14580 or K14581

618. rxn03727
   2 Acetophenone + Oxygen => 2 2-Hydroxyacetophenone  (cytosol)
   Genes: K14578 or K14579 or K14580 or K14581

619. acetophenone:carbon-dioxide ligase (ADP-forming)
   2 ATP + Acetophenone + HCO3- + H2O + H+ => 2 ADP + 2 Orthophosphate + 3-Oxo-3-phenylpropanoate  (cytosol)
   Genes: K10701

620. benzoylacetate:CoA ligase (AMP-forming)
   3-Oxo-3-phenylpropanoate + CoA + ATP => Diphosphate + Benzoylacetyl-CoA + AMP  (cytosol)
   Genes: K14747

621. rxn03796
   Benzoylacetyl-CoA + CoA => Benzoyl-CoA + Acetyl-CoA  (cytosol)
   Genes: K00632

Subsystem: Microbial metabolism in diverse environments